Butanoate metabolism in Enterococcus faecalis B16457
Subsystem of AGORA2 Enterococcus faecalis B16457, a genome-scale metabolic model of Enterococcus faecalis B16457, version 2.01. It holds 3 reactions and 2 genes.

reaction | equation | compartment | EC | gene rule | PMID
acetolactate decarboxylase | (S)-2-Acetolactate + H+ -> (R)-Acetoin + CO2 | cytosol | 4.1.1.5 | Q95_RS12690 | -
acetoin dehydrogenase complex | (R)-Acetoin + CoA + NAD+ <-> Acetaldehyde + Acetyl-CoA + H+ + NADH | cytosol | 2.3.1.190 | - | -
Butyrate kinase, reversible | ATP + Butyrate <-> ADP + Butanoyl phosphate | cytosol | 2.7.2.7 | Q95_RS10840 | -

Genes: Q95_RS12690, Q95_RS10840